AGORA2 Salmonella enterica subsp enterica serovar Agona str 38 O 03: Miscellaneous
Organism: Salmonella enterica subsp enterica serovar Agona str 38 O 03
17 reactions and 31 genes.

1. ADP:alpha-D-aldose-1-phosphate adenylyltransferase
   ADP + beta-L-Aldose 1-phosphate <=> ADP-aldose + phosphate  (cytosol)
   Genes: WP_001092269.1

2. Amide hydrolase
   Amide + H2O <=> R total + Ammonium  (cytosol)
   Genes: SA38_RS22940 or WP_000789870.1

3. cyclic 2,3-diphosphoglycerate synthase
   2,3-bisphosphonato-D-glycerate(5-) + ATP + H+ <=> ADP + Cyclic 2,3-bisphospho-D-glycerate + phosphate  (cytosol)
   Genes: WP_001219244.1 or SA38_RS07130

4. D-Glyceraldehyde 3-phosphate phosphatase
   L-arginine + Glyceraldehyde 3-phosphate <=> H+ + L-N2-(2-Carboxyethyl)arginine + phosphate  (cytosol)
   Genes: WP_000357288.1 or SA38_RS12445

5. Carboxylic Acid Dissociation, EC 4.2.1.1
   CO2 + H2O <=> H+ + Bicarbonate  (cytosol)
   Genes: SA38_RS20190 or WP_000651591.1

6. Peptidylproline Cis-Trans-Isomerase, EC 5.2.1.8
   Peptidylproline-(Omega=0) <=> Peptidylproline-(Omega=180)  (cytosol)
   Genes: WP_000969432.1 or WP_024140650.1 or WP_000861341.1

7. Aminoacyl-tRNA Aminoacylhydrolase, EC 3.1.1.29
   N-Substituted-Aminoacyl-tRNA + H2O => N-Substituted-Amino-Acid + tRNA  (cytosol)
   Genes: SA38_RS21460

8. S-Adenosyl-L-Methionine:2- (3-Carboxy-3-Aminopropyl)-L-Histidine Methyltransferase, EC 2.1.1.98
   Peptide-2-[3-Carboxy-3-(Methylammonio)Propyl]-L-Histidine + S-Adenosyl-L-homocysteine + H+ <=> Peptide-2-(3-Carboxy-3-Aminopropyl)-L-Histidine + S-Adenosyl-L-methionine  (cytosol)
   Genes: WP_000068738.1

9. 2-Oxo-acid carboxy-lyase
   2-Oxocarboxylate + H+ <=> Aldehyde + CO2  (cytosol)
   Genes: SA38_RS07920

10. primary_alcohol:NAD+ oxidoreductase
   Primary alcohol + NAD+ <=> Aldehyde + H+ + NADH  (cytosol)
   Genes: WP_000152567.1 or SA38_RS19900 or SA38_RS14980 or WP_000864936.1 or SA38_RS20880

11. alcohol:NAD+ oxidoreductase
   2-Hydroxymethylnaphthalene + NAD+ <=> 2-Naphthaldehyde + H+ + NADH  (cytosol)
   Genes: SA38_RS14980 or WP_000864936.1 or WP_000152567.1 or SA38_RS19900 or SA38_RS20880

12. alcohol:NAD+ oxidoreductase
   1-Hydroxymethylnaphthalene + NAD+ <=> 1-Naphthaldehyde + H+ + NADH  (cytosol)
   Genes: WP_000864936.1 or SA38_RS14980 or SA38_RS19900 or WP_000152567.1 or SA38_RS20880

13. Orthophosphoric-monoester phosphohydrolase (alkaline optimum)
   H2O + Phosphate monoester <=> H+ + alcohol + phosphate  (cytosol)
   Genes: WP_000985574.1 or WP_000217910.1

14. NAD+:peptide-diphthamide N-(ADP-D-ribosyl)transferase
   NAD+ + Peptide diphthamide <=> H+ + Nicotinamide + Peptide N-(ADP-D-ribosyl)diphthamide  (cytosol)
   Genes: SA38_RS23360 or WP_000477840.1

15. [Acetyl-CoA carboxylase] phosphate phosphohydrolase
   [Acetyl-CoA carboxylase] phosphate + H2O <=> [Acetyl-CoA carboxylase] + H+ + phosphate  (cytosol)
   Genes: WP_000482226.1

16. Peroxidase (Multiple Substrates), EC 1.11.1.21, 1.11.1.6, 1.11.1.7
   Hydrogen peroxide + methanol => formaldehyde + 2 H2O  (cytosol)
   Genes: (SA38_RS22905 or SA38_RS26205 or WP_000019105.1 or SA38_RS29775 or WP_006647568.1) or (SA38_RS22905 or WP_000244731.1)

17. Secondary_alcohol:NAD+ oxidoreductase
   Secondary alcohol + NAD+ <=> H+ + Ketone + NADH  (cytosol)
   Genes: SA38_RS20880 or WP_000152567.1 or SA38_RS19900 or SA38_RS14980 or WP_000864936.1

Genes: WP_001092269.1, SA38_RS22940, WP_000789870.1, WP_001219244.1, SA38_RS07130, WP_000357288.1, SA38_RS12445, SA38_RS20190, WP_000651591.1, WP_000969432.1, WP_024140650.1, WP_000861341.1, SA38_RS21460, WP_000068738.1, SA38_RS07920, SA38_RS14980, WP_000864936.1, WP_000152567.1, SA38_RS19900, SA38_RS20880, WP_000985574.1, WP_000217910.1, SA38_RS23360, WP_000477840.1, WP_000482226.1, SA38_RS22905, SA38_RS26205, WP_000019105.1, SA38_RS29775, WP_006647568.1, WP_000244731.1